Path2Models BMID000000142480: Pentose and glucuronate interconversions
Organism: Ruminococcus bromii L2-63
2 reactions and 2 genes.
The model assigns no subsystems; reactions are grouped by the KEGG pathway of their KEGG reaction, so a group may be only a fragment of its pathway. Arrows are two-way because the pipeline did not curate directions.

1. D-Ribulose-5-phosphate 3-epimerase (MNXR4653_i), EC 5.1.3.1
   D-xylulose 5-phosphate(2-) <-> D-ribulose 5-phosphate(2-)  (intracellular)
   Genes: RBR_04520

2. UTP:alpha-D-glucose-1-phosphate uridylyltransferase (MNXR37123_i), EC 2.7.7.9
   H(+) + diphosphate(3-) + UDP-D-glucose(2-) <-> H(+) + UTP (3-) + alpha-D-glucose 1-phosphate(2-)  (intracellular)
   Genes: RBR_17770